One subsystem of genome-scale metabolic model for Pseudomonas aeruginosa PAO1 (medeirosfilho1/Integration-paeruginosa), a genome-scale metabolic model of Pseudomonas aeruginosa PAO1: 7 reactions and 7 genes.

- CoA + CO2 + 8-Amino-7-oxononanoate ⇌ L-Alanine + H+ + Pimeloyl-CoA in the cytosol. 6-Carboxyhexanoyl-CoA:L-alanine C-carboxyhexanoyltransferase (EC 2.3.1.47), encoded by bioF [PA0501]. PROTEIN_ASSOCIATION: BioF
PROTEIN_CLASS: 2.3.1.47
SOURCE: iMO1056|Opt208964
DGR: 2.16
DGR_ERROR: 1.19
KEGG: R03210
METACYC: 7KAPSYN-RXN.c
BIGG: AOXS|AOXSir|AOXSr|U86
IMO1056: AOXS
KEGG_PATHWAY: Biotin metabolism
METACYC_PATHWAY: 7-Keto-8-aminopelargonate-Biosynthesis|BIOTIN-SYN|Biosynthesis|Cofactor-Biosynthesis|PWY-5005|PWY-6578|Vitamin-Biosynthesis
MODELSEED_PATHWAY: Scenario:Biotin biosynthesis/Pimelate to PimeloylCoA;Scenario:Biotin biosynthesis/PimeloylCoA to Biotin
REFERENCES: null
- S-Adenosyl-L-methionine + 8-Amino-7-oxononanoate ⇌ 7-8-Diaminononanoate + S-Adenosyl-4-methylthio-2-oxobutanoate in the cytosol. S-Adenosyl-L-methionine:8-amino-7-oxononanoate aminotransferase (EC 2.6.1.62), encoded by bioA [PA0420]. PROTEIN_ASSOCIATION: BioA
PROTEIN_CLASS: 2.6.1.62
SOURCE: iMO1056|Opt208964
DGR: 2.46
DGR_ERROR: 0.18
KEGG: R03231
METACYC: DAPASYN-RXN.c
BIGG: AMAOT|AMAOTr|BIO3
IMO1056: AMAOT
KEGG_PATHWAY: Biotin metabolism
METACYC_PATHWAY: BIOTIN-BIOSYNTHESIS-PWY|BIOTIN-SYN|Biosynthesis|Cofactor-Biosynthesis|PWY-5005|PWY0-1507|Vitamin-Biosynthesis
MODELSEED_PATHWAY: Scenario:Biotin biosynthesis/Pimelate to PimeloylCoA;Scenario:Biotin biosynthesis/PimeloylCoA to Biotin
REFERENCES: null
- ATP + CO2 + 7-8-Diaminononanoate ⇌ ADP + Phosphate + 3 H+ + Dethiobiotin in the cytosol. 7,8-Diaminononanoate:carbon-dioxide cyclo-ligase (EC 6.3.3.3), encoded by bioD [PA0504]. PROTEIN_ASSOCIATION: BioD
PROTEIN_CLASS: 6.3.3.3
SOURCE: iMO1056|Opt208964
DGR: -24.62
DGR_ERROR: 1.63
KEGG: R03182
METACYC: DETHIOBIOTIN-SYN-RXN.c
BIGG: BIO4|DBTS|DBTSr
IMO1056: DBTSr
KEGG_PATHWAY: Biotin metabolism
METACYC_PATHWAY: BIOTIN-BIOSYNTHESIS-PWY|BIOTIN-SYN|Biosynthesis|Cofactor-Biosynthesis|PWY-5005|PWY0-1507|Vitamin-Biosynthesis
MODELSEED_PATHWAY: Scenario:Biotin biosynthesis/Pimelate to PimeloylCoA;Scenario:Biotin biosynthesis/PimeloylCoA to Biotin
REFERENCES: null
- 2 S + Dethiobiotin ⇌ BIOT + H2S in the cytosol. Dethiobiotin:sulfur sulfurtransferase, encoded by bioB [PA0500]. PROTEIN_ASSOCIATION: BioB
PROTEIN_CLASS: 2.8.1.6
SOURCE: iMO1056
DGR: 3.42
DGR_ERROR: 1.82
KEGG: null
METACYC: null
BIGG: BTS|BTS3r
IMO1056: BTSr
KEGG_PATHWAY: null
METACYC_PATHWAY: null
MODELSEED_PATHWAY: null
REFERENCES: null
- ATP + H+ + BIOT → PPi + Biotinyl-5-AMP in the cytosol. Biotin:CoA ligase (AMP-forming) (EC 6.2.1.11, 6.3.4.10, 6.3.4.11), encoded by birA [PA4280]. PROTEIN_ASSOCIATION: BirA
PROTEIN_CLASS: 6.3.4.15
SOURCE: iMO1056|Opt208964
DGR: -11.13
DGR_ERROR: 0.69
KEGG: R01074
METACYC: null
BIGG: BACCL|BTNL1
IMO1056: BTNL1
KEGG_PATHWAY: Biotin metabolism
METACYC_PATHWAY: null
MODELSEED_PATHWAY: Scenario:Biotin biosynthesis/Pimelate to PimeloylCoA;Scenario:Biotin biosynthesis/PimeloylCoA to Biotin
REFERENCES: null
- S-Adenosyl-L-methionine + S + Dethiobiotin → L-Methionine + H+ + BIOT + 5'-Deoxyadenosine in the cytosol. Biotin synthase (EC 2.8.1.6), encoded by bioB [PA0500]. PROTEIN_ASSOCIATION: BioB
PROTEIN_CLASS: 2.8.1.6
SOURCE: Opt208964
DGR: -14.98
DGR_ERROR: 2.84
KEGG: null
METACYC: null
BIGG: BTS4
IMO1056: null
KEGG_PATHWAY: null
METACYC_PATHWAY: null
MODELSEED_PATHWAY: null
REFERENCES: null
- ATP + Cbl → Calomide + Triphosphate in the cytosol. cob(I)alamin adenosyltransferase (EC 2.5.1.17), encoded by (cobO [PA1272]) or (PA4399). PROTEIN_ASSOCIATION: CobO or PA4399
PROTEIN_CLASS: 2.5.1.17
SOURCE: Opt208964
DGR: null
DGR_ERROR: null
KEGG: R01492
METACYC: COBALADENOSYLTRANS-RXN.c
BIGG: CBLAT
IMO1056: null
KEGG_PATHWAY: Porphyrin and chlorophyll metabolism
METACYC_PATHWAY: Adenosylcobalamin-Biosynthesis|Biosynthesis|Cobalamin-Biosynthesis|Cofactor-Biosynthesis|PWY-6268|Vitamin-Biosynthesis
MODELSEED_PATHWAY: null
REFERENCES: null

Subsystem: Biotin metabolism